A KEGG organism pathway
Organism: Bacillus sp. PVC-6B
The steps and any description are KEGG's general ones. This genome's genes are matched to them by orthology.
Only part of this genome's gene assignments is listed here.

Reactions
L-Phenylalanine <=> Phenylpyruvate. L-Phenylalanine + 2-Oxoglutarate <=> Phenylpyruvate + L-Glutamate (R00694, EC 2.6.1.9). Catalysed by histidinol-phosphate aminotransferase: hisC (ACLOAS_10225).

Name of this pathway: Tropane, piperidine and pyridine alkaloid biosynthesis - Bacillus sp. PVC-6B
KEGG pathway bapv00960
Class: Metabolism > Biosynthesis of other secondary metabolites
